One subsystem of A_ory_gurobi (Anna-cell/mimeco), a genome-scale metabolic model of an organism or community that the file does not name: 3 reactions and 3 genes.
The model file names no subsystems; reactions are grouped by the subsystem or pathway that their identifiers have in BiGG, VMH, KEGG or MetaCyc, so a group may be only a fragment of its pathway.

1. Adenylate kinase (d form)
   DAMP + DATP ⇌ 2 DADP  (cytosol)
   Genes: WP_063353862.1

2. ADPglucose diphosphatase, EC 3.6.1.13, 3.6.1.21, 3.6.1.9
   ADPglucose + H2O → AMP + D-Glucose 1-phosphate + 2 H+  (cytosol)

3. Sulfate adenylyltransferase, EC 2.7.7.4
   ATP + H+ + Sulfate → Adenosine 5'-phosphosulfate + Diphosphate  (cytosol)
   Genes: WP_089178924.1 or WP_089178925.1 or (WP_089178924.1 and WP_089178925.1)

Subsystem: Nucleotides